One subsystem of AGORA2 Clostridium sp ASF356, a genome-scale metabolic model of Clostridium sp ASF356, version 2.01: 4 reactions and 5 genes.

- L-3-Cyanoalanine + L-glutamate + H+ ⇌ gamma-Glutamyl-beta-cyanoalanine + H2O in the cytosol. (5-Glutamyl)-peptide:amino-acid 5-glutamyltransferase (EC 2.3.2.2), encoded by C820_RS02550. MetaNetX MNXR74185.
- L-3-Cyanoalanine + L-glutamate + 2 H+ → gamma-Glutamyl-3-aminopropiononitrile + CO2 + H2O in the cytosol. (5-Glutamyl)-peptide:amino-acid 5-glutamyltransferase (EC 2.3.2.2), encoded by C820_RS02550. MetaNetX MNXR79647.
- L-cysteinylglycine + H2O → L-cysteine + Glycine in the cytosol. Alanyl Aminopeptidase (Cys-Gly) (EC 3.4.11.1, 3.4.11.2, 3.4.11.23, 3.4.13.-, 3.4.13.18), encoded by (C820_RS13270 or C820_RS04165) or (C820_RS09995 or C820_RS10685). Rhea 28786; KEGG R00899; MetaNetX MNXR95828.
- L-cysteinylglycine + L-glutamate → Reduced glutathione + H2O in the cytosol. Gamma-glutamyltransferase (EC 2.3.2.2), encoded by C820_RS02550. MetaNetX MNXR31648.

Subsystem: Glutathione metabolism